AGORA2 Lactobacillus rhamnosus GG ATCC 53103: CoA synthesis
Organism: Lactobacillus rhamnosus GG ATCC 53103
8 reactions and 6 genes.
Reactions are grouped by the subsystem they have in other AGORA2 strains.

- apoprotein + CoA → acyl carrier protein + H+ + adenosine 3,5-bismonophosphate(4-) in the cytoplasm. acyl-carrier protein synthase (EC 2.7.8.7), encoded by 568703.33.peg.2548.
- ATP + (R)-Pantothenate → D-4-Phosphopantothenate + ADP + H+ in the cytoplasm. Pantothenate Kinase (EC 2.7.1.33), encoded by 568703.3.1976_7.peg.
- D-4-Phosphopantothenate + ATP + L-cysteine → N-((R)-4-Phosphopantothenoyl)-L-cysteine + AMP + H+ + Diphosphate in the cytoplasm. Phosphopantothenate-Cysteine Ligase (EC 6.3.2.-, 6.3.2.5), encoded by 568703.33.peg.1676.
- N-((R)-4-Phosphopantothenoyl)-L-cysteine + H+ → CO2 + Pantetheine 4-phosphate in the cytoplasm. Phosphopantothenoylcysteine Decarboxylase (EC 4.1.1.36), encoded by 568703.3.1674.peg.
- ATP + H+ + Pantetheine 4-phosphate → Dephospho-CoA + Diphosphate in the cytoplasm. Phosphopantetheine Adenylyltransferase (Ec 2.7.7.3), encoded by 568703.3.1327_15.peg.
- ATP + Dephospho-CoA → ADP + CoA + H+ in the cytoplasm. Dephospho Coenzyme A Kinase (EC 2.7.1.24), encoded by 568703.3.1762_12.peg.
- ATP + pantetheine ⇌ ADP + H+ + Pantetheine 4-phosphate in the cytoplasm. ATP:Pantothenate 4-Phosphotransferase (EC 2.7.1.33), encoded by 568703.3.1976_7.peg.
- D-4-Phosphopantothenate + CTP + L-cysteine → N-((R)-4-Phosphopantothenoyl)-L-cysteine + CMP + H+ + Diphosphate in the cytoplasm. (R)-4-Phosphopantothenate:L-Cysteine Ligase Ec:6.3.2.5, encoded by 568703.3.1674.peg.

Genes: 568703.33.peg.2548, 568703.3.1762_12.peg, 568703.3.1976_7.peg, 568703.3.1674.peg, 568703.33.peg.1676, 568703.3.1327_15.peg